KBase model GCF_000347635.1: Glycolysis / Gluconeogenesis
Organism: Paraglaciecola psychrophila 170
21 reactions and 27 genes.
The model file names no subsystems; reactions are grouped by the subsystem or pathway that their identifiers have in BiGG, VMH, KEGG or MetaCyc, so a group may be only a fragment of its pathway.

reaction | equation | compartment | EC | gene rule | PMID
ATP:oxaloacetate carboxy-lyase (transphosphorylating;phosphoenolpyruvate-forming) | ATP + Oxaloacetate => ADP + CO2 + Phosphoenolpyruvate | cytosol | 4.1.1.49 | C427_RS05045 | -
ATP:pyruvate 2-O-phosphotransferase | ATP + Pyruvate <=> ADP + Phosphoenolpyruvate + H+ | cytosol | 2.7.1.40 | C427_RS19255 | -
2-phospho-D-glycerate hydro-lyase (phosphoenolpyruvate-forming) | 2-Phospho-D-glycerate <=> H2O + Phosphoenolpyruvate | cytosol | 4.2.1.11 | C427_RS06485 | -
(S)-Lactate:NAD+ oxidoreductase | NAD + L-Lactate <=> NADH + Pyruvate + H+ | cytosol | 1.1.1.27 | C427_RS09630 and C427_RS09510 | -
pyruvate:thiamin diphosphate acetaldehydetransferase (decarboxylating) | Pyruvate + TPP + H+ => CO2 + 2-Hydroxyethyl-ThPP | cytosol | 1.2.4.1, 2.2.1.6, 4.1.1.1 | (C427_RS18875 and C427_RS18880) or C427_RS05880 | -
2-(alpha-Hydroxyethyl)thiamine diphosphate:lipoamide | Lipoamide + 2-Hydroxyethyl-ThPP <=> TPP + S-Acetyldihydrolipoamide | cytosol | 1.2.4.1 | C427_RS05880 | -
acetyl-CoA:enzyme N6-(dihydrolipoyl)lysine S-acetyltransferase | Acetyl-CoA + Dihydrolipoamide <=> CoA + S-Acetyldihydrolipoamide | cytosol | 2.3.1.12 | C427_RS05875 | -
glycogen synthase (ADPGlc) | ADPglucose + glycogen(n-1) <=> ADP + Glycogen | cytosol | 2.4.1.21 | C427_RS00535 | -
2-Phospho-D-glycerate 2,3-phosphomutase | 2-Phospho-D-glycerate <=> 3-Phosphoglycerate | cytosol | 5.4.2.1, 5.4.2.11, 5.4.2.12 | C427_RS18960 | -
ATP:3-phospho-D-glycerate 1-phosphotransferase | ATP + 3-Phosphoglycerate <=> ADP + 1,3-Bisphospho-D-glycerate | cytosol | 2.7.2.3 | C427_RS06145 | -
D-Glyceraldehyde-3-phosphate:NAD+ oxidoreductase(phosphorylating) | NAD + Phosphate + Glyceraldehyde3-phosphate <=> NADH + H+ + 1,3-Bisphospho-D-glycerate | cytosol | 1.2.1.12, 1.2.1.59 | C427_RS07600 | -
D-Glyceraldehyde-3-phosphate:NADP+ oxidoreductase(phosphorylating) | NADPH + H+ + 1,3-Bisphospho-D-glycerate => NADP + Phosphate + Glyceraldehyde3-phosphate | cytosol | 1.2.1.13, 1.2.1.59 | C427_RS07630 | -
D-glyceraldehyde-3-phosphate aldose-ketose-isomerase | Glyceraldehyde3-phosphate <=> Glycerone-phosphate | cytosol | 5.3.1.1 | C427_RS14465 | -
Ethanol:NAD+ oxidoreductase | NAD + Ethanol <=> NADH + H+ + Acetaldehyde | cytosol | 1.1.1.1, 1.1.1.71 | C427_RS17120 and C427_RS04785 and C427_RS07845 and C427_RS02775 and C427_RS07975 and C427_RS18680 | -
Acetaldehyde:NAD+ oxidoreductase | H2O + NAD + Acetaldehyde => NADH + Acetate + 2 H+ | cytosol | 1.2.1.3, 1.2.1.5 | C427_RS13105 | -
Acetate:CoA ligase (AMP-forming) | ATP + CoA + Acetate <=> PPi + AMP + Acetyl-CoA + H+ | cytosol | 6.2.1.1 | C427_RS01460 | -
alpha-D-Glucose 1-phosphate 1,6-phosphomutase | Glucose-1-phosphate <=> D-glucose-6-phosphate | cytosol | 5.4.2.2, 5.4.2.5 | C427_RS13375 | -
alpha-D-Glucose 6-phosphate ketol-isomerase | D-glucose-6-phosphate <=> beta-D-Glucose 6-phosphate | cytosol | 5.1.3.15, 5.3.1.9 | C427_RS02945 | -
beta-D-Glucose 6-phosphate ketol-isomerase | beta-D-Glucose 6-phosphate <=> D-fructose-6-phosphate | cytosol | 5.3.1.9 | C427_RS02945 | -
ATP:beta-D-glucose 6-phosphotransferase | ATP + beta-D-Glucose <=> ADP + H+ + beta-D-Glucose 6-phosphate | cytosol | 2.7.1.1, 2.7.1.2 | C427_RS19230 | -
D-glucose 1-epimerase | D-Glucose <=> beta-D-Glucose | cytosol | 5.1.3.3 | C427_RS03700 | -